One subsystem of EMBL GEMs Corynebacterium halotolerans 307 CHAL, a genome-scale metabolic model of Corynebacterium halotolerans 307 CHAL: 3 reactions and 3 genes.
The model file names no subsystems; reactions are grouped by the subsystem or pathway that their identifiers have in BiGG, VMH, KEGG or MetaCyc, so a group may be only a fragment of its pathway.

1. Pyruvate carboxylase, EC 6.4.1.1
   ATP + Bicarbonate + Pyruvate → ADP + H+ + Oxaloacetate + Phosphate  (cytosol)
   Genes: WP_048741016.1 or WP_082144577.1

2. Pyruvate dehydrogenase (dihydrolipoamide dehydrogenase) reversible, EC 1.8.1.4
   Nicotinamide adenine dinucleotide + Dihydrolipoamide → H+ + Nicotinamide adenine dinucleotide - reduced + Lipoamide  (cytosol)
   Genes: WP_048743445.1

3. Oxoglutarate dehydrogenase (lipoamide), EC 1.2.4.2
   2-Oxoglutarate + H+ + Lipoamide ⇌ CO2 + S Succinyldihydrolipoamide  (cytosol)

Genes: WP_048741016.1, WP_082144577.1, WP_048743445.1

Subsystem: TCA cycle